Metabolic pathways - Vanessa cardui (painted lady) (part 9 of 9)
KEGG pathway vcd01100
Organism: Vanessa cardui (painted lady) (Eukaryotes > Animals > Insects > Lepidoptera)
The steps and any description are KEGG's general ones. This genome's genes are matched to them by orthology.

[Further reactions]
  Protein N6-methyl-L-lysine <=> Protein N6,N6-dimethyl-L-lysine. S-Adenosyl-L-methionine + Protein N6-methyl-L-lysine <=> S-Adenosyl-L-homocysteine + Protein N6,N6-dimethyl-L-lysine (R04866, EC 2.1.1.354, 2.1.1.355, 2.1.1.356, 2.1.1.357, 2.1.1.360, 2.1.1.362). Catalysed by [histone H3]-lysine4 N-trimethyltransferase ASH1L: ash1; [histone H3]-lysine4 N-trimethyltransferase MLL1: trx; [histone H3]-lysine4 N-trimethyltransferase MLL3: 124532657; [histone H3]-lysine9 N-trimethyltransferase SUV39H: Eif2g; [histone H3]-lysine9 N-trimethyltransferase EHMT: G9a; [histone H3]-lysine4 N-trimethyltransferase SETD1: Set1; [histone H3]-lysine4/36 N-trimethyltransferase SMYD: Smyd3; [histone H3]-lysine79 N-trimethyltransferase: gpp; [histone H4]-N-methyl-L-lysine20 N-methyltransferase: Hmt4-20 (124543994); [histone H3]-lysine27 N-trimethyltransferase EZH2: E(z); [histone H3]-lysine36 N-dimethyltransferase SETMAR: 124533386, 124538267, 124542459, 124542577, 124543855.
  Protein N6,N6-dimethyl-L-lysine <=> Protein N6,N6,N6-trimethyl-L-lysine. S-Adenosyl-L-methionine + Protein N6,N6-dimethyl-L-lysine <=> S-Adenosyl-L-homocysteine + Protein N6,N6,N6-trimethyl-L-lysine (R04867, EC 2.1.1.354, 2.1.1.355, 2.1.1.356, 2.1.1.360, 2.1.1.366). Catalysed by [histone H3]-lysine4 N-trimethyltransferase ASH1L: ash1; [histone H3]-lysine4 N-trimethyltransferase MLL1: trx; [histone H3]-lysine4 N-trimethyltransferase MLL3: 124532657; [histone H3]-lysine9 N-trimethyltransferase SUV39H: Eif2g; [histone H3]-lysine9 N-trimethyltransferase EHMT: G9a; [histone H3]-N6,N6-dimethyl-lysine9 N-methyltransferase: egg (124541909); [histone H3]-lysine4 N-trimethyltransferase SETD1: Set1; [histone H3]-lysine4/36 N-trimethyltransferase SMYD: Smyd3; [histone H3]-lysine79 N-trimethyltransferase: gpp; [histone H3]-lysine27 N-trimethyltransferase EZH2: E(z).
  Glutaminyl-tRNA <=> L-Glutamyl-tRNA(Gln). Glutaminyl-tRNA + L-Glutamate + Orthophosphate + ADP <=> L-Glutamyl-tRNA(Gln) + L-Glutamine + ATP + H2O (R03905, EC 6.3.5.7). Catalysed by aspartyl-tRNA(Asn)/glutamyl-tRNA(Gln) amidotransferase subunit A: GatA (124539842); aspartyl-tRNA(Asn)/glutamyl-tRNA(Gln) amidotransferase subunit B: GatB (124537312).
  3-Hydroxyisovaleryl-CoA <=> 3-Methylcrotonyl-CoA. 3-Hydroxyisovaleryl-CoA <=> 3-Methylcrotonyl-CoA + H2O (R04137, EC 4.2.1.17). Catalysed by enoyl-CoA hydratase: Echs1; enoyl-CoA hydratase / long-chain 3-hydroxyacyl-CoA dehydrogenase: Mtpalpha.
  2-Acyl-1-alkyl-sn-glycero-3-phosphate <=> 1-Alkyl-2-acylglycerol. 2-Acyl-1-alkyl-sn-glycero-3-phosphate + H2O <=> 1-Alkyl-2-acylglycerol + Orthophosphate (R04162, EC 3.1.3.4). Catalysed by phospholipid phosphatase: LOC124537288, LOC124537297, LOC124537371, LOC124537464, LOC124537471, LOC124537609.
  Globoside <=> alpha-D-Galactosyl-(1->4)-beta-D-galactosyl-(1->4)-beta-D-glucosyl-(1<->1)-ceramide. alpha-D-Galactosyl-(1->4)-beta-D-galactosyl-(1->4)-beta-D-glucosyl-(1<->1)-ceramide + N-Acetyl-D-galactosamine <=> Globoside + H2O (R04184, EC 3.2.1.52). Catalysed by hexosaminidase: Hexo1, Hexo2, 124537610.
  (2S,3S)-3-Hydroxy-2-methylbutanoyl-CoA <=> 2-Methylacetoacetyl-CoA. (2S,3S)-3-Hydroxy-2-methylbutanoyl-CoA + NAD+ <=> 2-Methylacetoacetyl-CoA + NADH + H+ (R04203, EC 1.1.1.178, 1.1.1.35). Catalysed by 3-hydroxyacyl-CoA dehydrogenase: 3HCD, 124537107; 3-hydroxyacyl-CoA dehydrogenase / 3-hydroxy-2-methylbutyryl-CoA dehydrogenase: 124538772, 124543010.
  (2S,3S)-3-Hydroxy-2-methylbutanoyl-CoA <=> 2-Methylbut-2-enoyl-CoA. (2S,3S)-3-Hydroxy-2-methylbutanoyl-CoA <=> 2-Methylbut-2-enoyl-CoA + H2O (R04204, EC 4.2.1.17). Catalysed by enoyl-CoA hydratase: Echs1; enoyl-CoA hydratase / long-chain 3-hydroxyacyl-CoA dehydrogenase: Mtpalpha.
  2-Methylbut-2-enoyl-CoA <=> (S)-2-Methylbutanoyl-CoA. (S)-2-Methylbutanoyl-CoA + Acceptor <=> 2-Methylbut-2-enoyl-CoA + Reduced acceptor (R03172, EC 1.3.8.1, 1.3.8.5, 1.3.8.7). Catalysed by butyryl-CoA dehydrogenase: Arc42; acyl-CoA dehydrogenase: Mcad; short-chain 2-methylacyl-CoA dehydrogenase: Acade.
  2-Aminoethylphosphonate <=> CMP-2-aminoethylphosphonate. CTP + 2-Aminoethylphosphonate <=> Diphosphate + CMP-2-aminoethylphosphonate (R04247, EC 2.7.7.14). Catalysed by ethanolamine-phosphate cytidylyltransferase: Pect.
  CMP-2-aminoethylphosphonate <=> Diacylglyceryl-2-aminoethylphosphonate. CMP-2-aminoethylphosphonate + 1,2-Diacyl-sn-glycerol <=> CMP + Diacylglyceryl-2-aminoethylphosphonate (R04920, EC 2.7.8.1). Catalysed by ethanolaminephosphotransferase: 124532105, 124539988, 124540068; choline/ethanolamine phosphotransferase: bbc.
  O-1-Alk-1-enyl-2-acyl-sn-glycero-3-phosphoethanolamine <=> 1-Alkyl-2-acylglycerophosphoethanolamine. 1-Alkyl-2-acylglycerophosphoethanolamine + 2 Ferrocytochrome b5 + Oxygen + 2 H+ <=> O-1-Alk-1-enyl-2-acyl-sn-glycero-3-phosphoethanolamine + 2 Ferricytochrome b5 + 2 H2O (R04571, EC 1.14.19.77). Catalysed by plasmanylethanolamine desaturase: Kua (124531117).
  O-1-Alk-1-enyl-2-acyl-sn-glycero-3-phosphoethanolamine <=> 1-Alkenyl-2-acylglycerol. O-1-Alk-1-enyl-2-acyl-sn-glycero-3-phosphoethanolamine + CMP <=> 1-Alkenyl-2-acylglycerol + CDP-ethanolamine (R07384, EC 2.7.8.1). Catalysed by ethanolaminephosphotransferase: 124532105, 124539988, 124540068; choline/ethanolamine phosphotransferase: bbc.
  O-1-Alk-1-enyl-2-acyl-sn-glycero-3-phosphoethanolamine <=> 2-Acyl-1-(1-alkenyl)-sn-glycero-3-phosphate. O-1-Alk-1-enyl-2-acyl-sn-glycero-3-phosphoethanolamine + H2O <=> 2-Acyl-1-(1-alkenyl)-sn-glycero-3-phosphate + Ethanolamine (R07385, EC 3.1.4.4). Catalysed by phospholipase D1/2: Pld; phospholipase D3/4: LOC124543777.
  Phosphatidylinositol-3,4,5-trisphosphate <=> 1-Phosphatidyl-D-myo-inositol 4,5-bisphosphate. Phosphatidylinositol-3,4,5-trisphosphate + H2O <=> 1-Phosphatidyl-D-myo-inositol 4,5-bisphosphate + Orthophosphate (R04513, EC 3.1.3.67). Catalysed by phosphatidylinositol-3,4,5-trisphosphate 3-phosphatase and dual-specificity protein phosphatase PTEN: Pten.
  Phosphatidylinositol-3,4,5-trisphosphate <=> 1-Phosphatidyl-D-myo-inositol 4,5-bisphosphate. ATP + 1-Phosphatidyl-D-myo-inositol 4,5-bisphosphate <=> ADP + Phosphatidylinositol-3,4,5-trisphosphate (R04545, EC 2.7.1.153). Catalysed by phosphatidylinositol-4,5-bisphosphate 3-kinase catalytic subunit alpha/beta/delta: Pi3K92E (124533635).
  N-Acetyl-D-galactosaminyl-(N-acetylneuraminyl)-D-galactosyl-D-glucosylceramide <=> GM3. N-Acetyl-D-galactosaminyl-(N-acetylneuraminyl)-D-galactosyl-D-glucosylceramide + H2O <=> GM3 + N-Acetyl-D-galactosamine (R04586, EC 3.2.1.52). Catalysed by hexosaminidase: Hexo1, Hexo2, 124537610.
  5-Hydroxyindoleacetaldehyde <=> 5-Hydroxyindoleacetate. 5-Hydroxyindoleacetaldehyde + NAD+ + H2O <=> 5-Hydroxyindoleacetate + H+ + NADH (R04903, EC 1.2.1.3). Catalysed by aldehyde dehydrogenase (NAD+): 124531928, 124531929, 124531930, 124531942, 124531943, 124531945, 124531971, 124531973, Aldh; aldehyde dehydrogenase family 7 member A1: Aldh7A1.
  5-Hydroxykynurenamine <=> 4,6-Dihydroxyquinoline. 5-Hydroxykynurenamine + H2O + Oxygen <=> 4,6-Dihydroxyquinoline + Ammonia + Hydrogen peroxide + H2O (R04908, EC 1.4.3.4). Catalysed by monoamine oxidase: shps.
  5-Hydroxykynurenamine <=> 5-Hydroxykynurenine. 5-Hydroxykynurenamine + CO2 <=> 5-Hydroxykynurenine (R04909, EC 4.1.1.28). Catalysed by aromatic-L-amino-acid/L-tryptophan decarboxylase: 124531378.
  Se-Methyl-L-selenocysteine <=> Methaneselenol. Se-Methyl-L-selenocysteine + H2O <=> Pyruvate + Ammonia + Methaneselenol (R09366, EC 4.4.1.1, 4.4.1.13). Catalysed by kynurenine---oxoglutarate transaminase / cysteine-S-conjugate beta-lyase / glutamine---phenylpyruvate transaminase: Kyat; cystathionine gamma-lyase: Cth.
  L-Selenocystathionine <=> Selenohomocysteine. L-Selenocystathionine + H2O <=> Selenohomocysteine + Ammonia + Pyruvate (R04941, EC 4.4.1.13). Catalysed by kynurenine---oxoglutarate transaminase / cysteine-S-conjugate beta-lyase / glutamine---phenylpyruvate transaminase: Kyat.
  L-Selenomethionine <=> Methaneselenol. L-Selenomethionine + H2O <=> Methaneselenol + Ammonia + 2-Oxobutanoate (R04770, EC 4.4.1.1). Catalysed by cystathionine gamma-lyase: Cth.
  L-Selenomethionine <=> Selenomethionyl-tRNA(Met). ATP + L-Selenomethionine + tRNA(Met) <=> AMP + Diphosphate + Selenomethionyl-tRNA(Met) (R04773, EC 6.1.1.10). Catalysed by methionyl-tRNA synthetase: MetRS-m (124539823), MetRS (124541102).
  D-Urobilinogen <=> Bilirubin beta-diglucuronide. Bilirubin beta-diglucuronide + 2 H2O + 3 Reduced acceptor <=> D-Urobilinogen + 2 D-Glucuronate + 3 Acceptor (R04979, EC 3.2.1.31). Catalysed by beta-glucuronidase: 124534319.
  GA2 <=> Lactosylceramide. GA2 + H2O <=> Lactosylceramide + N-Acetyl-D-galactosamine (R03492, EC 3.2.1.52). Catalysed by hexosaminidase: Hexo1, Hexo2, 124537610.
  trans-3-Chloroacrylic acid <=> trans-3-Chloroallyl aldehyde. trans-3-Chloroallyl aldehyde + H2O <=> trans-3-Chloroacrylic acid + 2 H+ (R05237, EC 1.2.1.3). Catalysed by aldehyde dehydrogenase (NAD+): 124531928, 124531929, 124531930, 124531942, 124531943, 124531945, 124531971, 124531973, Aldh.
  trans-3-Chloroallyl aldehyde <=> trans-3-Chloro-2-propene-1-ol. trans-3-Chloro-2-propene-1-ol + NAD+ <=> trans-3-Chloroallyl aldehyde + NADH + H+ (R05233, EC 1.1.1.1). Catalysed by S-(hydroxymethyl)glutathione dehydrogenase / alcohol dehydrogenase: Fdh.
  cis-3-Chloroacrylic acid <=> cis-3-Chloroallyl aldehyde. cis-3-Chloroallyl aldehyde + H2O <=> cis-3-Chloroacrylic acid + 2 H+ (R05238, EC 1.2.1.3). Catalysed by aldehyde dehydrogenase (NAD+): 124531928, 124531929, 124531930, 124531942, 124531943, 124531945, 124531971, 124531973, Aldh.
  cis-3-Chloroallyl aldehyde <=> cis-3-Chloro-2-propene-1-ol. cis-3-Chloro-2-propene-1-ol + NAD+ <=> cis-3-Chloroallyl aldehyde + NADH + H+ (R05234, EC 1.1.1.1). Catalysed by S-(hydroxymethyl)glutathione dehydrogenase / alcohol dehydrogenase: Fdh.
  Chloroacetic acid <=> Chloroacetaldehyde. Chloroacetaldehyde + NAD+ + H2O <=> Chloroacetic acid + NADH + H+ (R05286, EC 1.2.1.3). Catalysed by aldehyde dehydrogenase (NAD+): 124531928, 124531929, 124531930, 124531942, 124531943, 124531945, 124531971, 124531973, Aldh.
  Reduced riboflavin <=> Riboflavin. Reduced riboflavin + NADP+ <=> Riboflavin + NADPH + H+ (R05707, EC 1.5.1.30). Catalysed by biliverdin reductase / flavin reductase: 124538436.
  Forssman antigen <=> Globoside. H2O + Forssman antigen <=> N-Acetyl-D-galactosamine + Globoside (R05966, EC 3.2.1.49). Catalysed by alpha-N-acetylgalactosaminidase: 124537942.
  Sialyl-3-paragloboside <=> IV3NeuAc,III3Fuc-nLc4Cer. GDP-L-fucose + Sialyl-3-paragloboside <=> GDP + IV3NeuAc,III3Fuc-nLc4Cer (R06075, EC 2.4.1.-). Catalysed by galactoside alpha-1,3-fucosyltransferase 7: 124538114.
  L-Allothreonine <=> Glycine. L-Allothreonine <=> Glycine + Acetaldehyde (R06171, EC 4.1.2.48). Catalysed by threonine aldolase: LOC124529994.
  15(S)-HPETE <=> (15S)-15-Hydroxy-5,8,11-cis-13-trans-eicosatetraenoate. 2 Glutathione + 15(S)-HPETE <=> Glutathione disulfide + (15S)-15-Hydroxy-5,8,11-cis-13-trans-eicosatetraenoate + H2O (R07035, EC 1.11.1.12). Catalysed by phospholipid-hydroperoxide glutathione peroxidase: Gtpx.
  D-Arabitol <=> D-Xylulose. D-Arabitol + NADP+ <=> D-Xylulose + NADPH + H+ (R07143, EC 1.1.1.287). Catalysed by D-arabinitol dehydrogenase (NADP+): LOC124541955 (124541955), LOC124542012 (124542012).
  D-Arabitol <=> D-Ribulose. D-Arabitol + NADP+ <=> D-Ribulose + NADPH + H+ (R07144, EC 1.1.1.287). Catalysed by D-arabinitol dehydrogenase (NADP+): LOC124541955, LOC124542012.
  1-(1-Alkenyl)-sn-glycero-3-phosphoethanolamine <=> O-1-Alk-1-enyl-2-acyl-sn-glycero-3-phosphoethanolamine. O-1-Alk-1-enyl-2-acyl-sn-glycero-3-phosphoethanolamine + H2O <=> 1-(1-Alkenyl)-sn-glycero-3-phosphoethanolamine + Carboxylate (R07379, EC 3.1.1.4). Catalysed by secretory phospholipase A2: LOC124533034, LOC124535204, GXIVsPLA2, LOC124541611; phospholipase B1, membrane-associated: LOC124532596; calcium-independent phospholipase A2: iPLA2-VIA.
  9-cis-Retinal <=> 9-cis-Retinoic acid. 9-cis-Retinal + NAD+ + H2O <=> 9-cis-Retinoic acid + NADH + H+ (R08385, EC 1.2.1.36). Catalysed by retinal dehydrogenase: LOC124532640.
  9-cis-Retinol <=> 9-cis-Retinal. 9-cis-Retinol + NADP+ <=> 9-cis-Retinal + NADPH + H+ (R08383, EC 1.1.1.-). Catalysed by dehydrogenase/reductase SDR family member 4: Dhrs4; retinol dehydrogenase 11: 124534904; retinol dehydrogenase 12: 124530414, 124530468, 124530751, 124534953, 124537205, 124539139, 124540337.
  N-Acetyl-D-galactosamine <=> N-Acetyl-alpha-D-galactosamine 1-phosphate. N-Acetyl-D-galactosamine + ATP <=> N-Acetyl-alpha-D-galactosamine 1-phosphate + ADP (R08967, EC 2.7.1.157). Catalysed by N-acetylgalactosamine kinase: Galk (124531900).
  Prostaglandin F2alpha <=> Prostaglandin H2. Thioredoxin + Prostaglandin H2 <=> Thioredoxin disulfide + Prostaglandin F2alpha (R09506, EC 1.11.1.20). Catalysed by prostamide/prostaglandin F2alpha synthase: 124540816.
  FADH2 <=> FAD. FAD + NADPH + H+ <=> FADH2 + NADP+ (R09520, EC 1.5.1.30). Catalysed by biliverdin reductase / flavin reductase: 124538436.
  Phosphatidylinositol-3,4,5-trisphosphate <=> 1-Phosphatidyl-1D-myo-inositol 3,4-bisphosphate. Phosphatidylinositol-3,4,5-trisphosphate + H2O <=> 1-Phosphatidyl-1D-myo-inositol 3,4-bisphosphate + Orthophosphate (R09827, EC 3.1.3.36). Catalysed by inositol polyphosphate 5-phosphatase INPP5B/F: Ocrl; inositol polyphosphate 5-phosphatase INPP5E: INPP5E; synaptojanin: Synj.
  Leukotriene C4 <=> Leukotriene D4. Leukotriene C4 + H2O <=> Leukotriene D4 + L-Glutamate (R09875, EC 3.4.19.14). Catalysed by gamma-glutamyltranspeptidase / glutathione hydrolase / leukotriene-C4 hydrolase: LOC124534314, LOC124534476.
  2,3-Epoxymenaquinone <=> Menaquinol. 2,3-Epoxymenaquinone + Gla protein + H2O <=> Menaquinol + Gla protein precursor + CO2 + Oxygen (R09991, EC 4.1.1.90). Catalysed by vitamin K-dependent gamma-carboxylase: 124530424.
  2,3-Epoxymenaquinone <=> Menaquinone. 2,3-Epoxymenaquinone + Dithiothreitol <=> Menaquinone + Oxidized dithiothreitol + H2O (R09992, EC 1.17.4.4). Catalysed by vitamin-K-epoxide reductase (warfarin-sensitive): Vkor.
  Very-long-chain (3R)-3-hydroxyacyl-CoA <=> Very-long-chain 3-oxoacyl-CoA. Very-long-chain (3R)-3-hydroxyacyl-CoA + NADP+ <=> Very-long-chain 3-oxoacyl-CoA + NADPH + H+ (R10826, EC 1.1.1.330). Catalysed by 17beta-estradiol 17-dehydrogenase / very-long-chain 3-oxoacyl-CoA reductase: spidey.
  Very-long-chain (3R)-3-hydroxyacyl-CoA <=> Very-long-chain trans-2,3-dehydroacyl-CoA. Very-long-chain (3R)-3-hydroxyacyl-CoA <=> Very-long-chain trans-2,3-dehydroacyl-CoA + H2O (R10827, EC 4.2.1.134). Catalysed by very-long-chain (3R)-3-hydroxyacyl-CoA dehydratase: Hacd2 (124534639), Hacd1 (124540224).
  1-Phosphatidyl-1D-myo-inositol 3,5-bisphosphate <=> 1-Phosphatidyl-1D-myo-inositol 5-phosphate. 1-Phosphatidyl-1D-myo-inositol 3,5-bisphosphate + H2O <=> 1-Phosphatidyl-1D-myo-inositol 5-phosphate + Orthophosphate (R10928, EC 3.1.3.95). Catalysed by myotubularin-related protein 1/2: mtm (124539829); myotubularin-related protein 3/4: LOC124533270 (124533270); myotubularin-related protein 6/7/8: Mtmr6 (124537733).
  1-Phosphatidyl-1D-myo-inositol 5-phosphate <=> 1-Phosphatidyl-D-myo-inositol 4,5-bisphosphate. ATP + 1-Phosphatidyl-1D-myo-inositol 5-phosphate <=> ADP + 1-Phosphatidyl-D-myo-inositol 4,5-bisphosphate (R05803, EC 2.7.1.149). Catalysed by 1-phosphatidylinositol-5-phosphate 4-kinase: PIP4K (124534617).
  (S)-2-Aminobutanoate <=> 2-Oxobutanoate. (S)-2-Aminobutanoate + 2-Oxoglutarate <=> 2-Oxobutanoate + L-Glutamate (R10991, EC 2.6.1.42). Catalysed by branched-chain amino acid aminotransferase: Bcat.
  (S)-2-Aminobutanoate <=> 2-Oxobutanoate. L-Alanine + 2-Oxobutanoate <=> Pyruvate + (S)-2-Aminobutanoate (R10992, EC 2.6.1.44). Catalysed by alanine-glyoxylate transaminase / (R)-3-amino-2-methylpropionate-pyruvate transaminase: 124536121.
  (S)-2-Aminobutanoate <=> gamma-L-Glutamyl-L-2-aminobutyrate. ATP + L-Glutamate + (S)-2-Aminobutanoate <=> ADP + Orthophosphate + gamma-L-Glutamyl-L-2-aminobutyrate (R10993, EC 6.3.2.2). Catalysed by glutamate---cysteine ligase catalytic subunit: Gclc; glutamate---cysteine ligase regulatory subunit: Gclm.
  gamma-L-Glutamyl-L-2-aminobutyrate <=> Ophthalmate. ATP + gamma-L-Glutamyl-L-2-aminobutyrate + Glycine <=> ADP + Orthophosphate + Ophthalmate (R10994, EC 6.3.2.3). Catalysed by glutathione synthase: 124540125.
  1-Phosphatidyl-1D-myo-inositol 3,5-bisphosphate <=> 1-Phosphatidyl-1D-myo-inositol 3-phosphate. 1-Phosphatidyl-1D-myo-inositol 3,5-bisphosphate + H2O <=> 1-Phosphatidyl-1D-myo-inositol 3-phosphate + Orthophosphate (R12124, EC 3.1.3.-). Catalysed by phosphatidylinositol 3,5-bisphosphate 5-phosphatase: FIG4 (124531957).
  Polyprenol <=> Dolichol. Dolichol + NADP+ <=> Polyprenol + NADPH + H+ (R12299, EC 1.3.1.94). Catalysed by 3-oxo-5-alpha-steroid 4-dehydrogenase 3 / polyprenol reductase: LOC124544184.
  Dolichol <=> Dolichyl phosphate. CTP + Dolichol <=> CDP + Dolichyl phosphate (R01018, EC 2.7.1.108). Catalysed by dolichol kinase: Dolk (124534786).
  Dolichal <=> ditrans,polycis-Polyprenal. Dolichal + NADP+ <=> ditrans,polycis-Polyprenal + NADPH + H+ (R13444, EC 1.3.1.94). Catalysed by 3-oxo-5-alpha-steroid 4-dehydrogenase 3 / polyprenol reductase: LOC124544184.
  C22972 <=> C22966 + Hexadecanoic acid. C22972 + H2O <=> C22966 + Hexadecanoic acid (R12687, EC 3.-.-.-). Catalysed by GPI inositol-deacylase: PGAP1.
  C22966 <=> C22967. C22966 + H2O <=> C22967 + Unsaturated fatty acid (R13395, EC 3.1.1.-). Catalysed by post-GPI attachment to proteins factor 3: PGAP3.
  (GalNAc)1 (GlcN)1 (Man)3 (EtN)2 (P)2 (protein)1 (Ino-P)1 <=> (Gal)1 (GalNAc)1 (GlcN)1 (Man)3 (EtN)2 (P)2 (protein)1 (Ino-P)1. UDP-D-galactose + G13350 <=> UDP + G13351 (R13391, EC 2.4.1.62). Catalysed by ganglioside galactosyltransferase: LOC124540269.
  Acyl-[acyl-carrier protein] + Malonyl-[acyl-carrier protein] <=> 3-Oxoacyl-[acyl-carrier protein] + CO2 + Acyl-carrier protein (R02768, EC 2.3.1.179). Catalysed by 3-oxoacyl-[acyl-carrier-protein] synthase II: LOC124533413.

[Other genes on the map]
  124531199: cytochrome b-c1 complex subunit Rieske, mitochondrial [K00411; EC 7.1.1.8]
  124543424: cytochrome b-c1 complex subunit Rieske, mitochondrial-like [K00411; EC 7.1.1.8]
  Cyt-c1 (124536260): cytochrome c1-2, heme protein, mitochondrial [K00413]
  LOC124534848 (124534848): cytochrome b-c1 complex subunit 2, mitochondrial-like [K00415]
  UQCR-C2 (124536356): cytochrome b-c1 complex subunit 2, mitochondrial [K00415]
  LOC124533004 (124533004): cytochrome b-c1 complex subunit 6, mitochondrial-like [K00416]
  Uccr (124544291): cytochrome b-c1 complex subunit 7-like [K00417]
  UQCR-Q (124544161): cytochrome b-c1 complex subunit 8-like [K00418]
  LOC124544225 (124544225): cytochrome b-c1 complex subunit 8-like [K00418]
  ox (124532849): cytochrome b-c1 complex subunit 9 [K00419]
  Uqcr11 (124532337): uncharacterized protein LOC124532337 [K00420]
  DESAT4 (124531630): acyl-CoA Delta-9 desaturase-like isoform X1 [K00507; EC 1.14.19.1]
  LOC124531685 (124531685): acyl-CoA Delta-9 desaturase-like [K00507; EC 1.14.19.1]
  LOC124531820 (124531820): acyl-CoA Delta-9 desaturase-like [K00507; EC 1.14.19.1]
  Desat3 (124531875): acyl-CoA Delta-9 desaturase-like [K00507; EC 1.14.19.1]
  BmorPDSN (124532113): acyl-CoA Delta-9 desaturase isoform X1 [K00507; EC 1.14.19.1]
  LOC124532114 (124532114): acyl-CoA Delta-9 desaturase-like [K00507; EC 1.14.19.1]
  LOC124534332 (124534332): acyl-CoA Delta(11) desaturase-like [K00507; EC 1.14.19.1]
  LOC124534754 (124534754): acyl-CoA Delta-9 desaturase-like [K00507; EC 1.14.19.1]
  LOC124535025 (124535025): acyl-CoA Delta-9 desaturase-like [K00507; EC 1.14.19.1]
  Hsepi (124533535): D-glucuronyl C5-epimerase B isoform X1 [K01793; EC 5.1.3.17]
  LOC145828145 (145828145): F-type H+-transporting ATPase subunit a [K02126]
  ATPsynB (124538932): ATP synthase subunit b, mitochondrial [K02127]
  LOC124542910 (124542910): ATP synthase subunit b, mitochondrial-like [K02127]
  ATPsynC (124535291): ATP synthase lipid-binding protein, mitochondrial [K02128]
  ATPsynE (124541732): ATP synthase subunit e, mitochondrial [K02129]
  ATPsynF (124529886): putative ATP synthase subunit f, mitochondrial [K02130]
  ATPsynCF6 (124538355): ATP synthase-coupling factor 6, mitochondrial [K02131]
  blw (124537239): ATP synthase subunit alpha, mitochondrial [K02132]
  LOC124532197 (124532197): ATP synthase subunit beta, mitochondrial [K02133; EC 7.1.2.2]
  Atpsyn-beta (124532628): ATP synthase subunit beta, mitochondrial-like [K02133; EC 7.1.2.2]
  LOC124541607 (124541607): ATP synthase subunit beta, mitochondrial-like [K02133; EC 7.1.2.2]
  ATPsyndelta (124532095): ATP synthase subunit delta, mitochondrial [K02134]
  sun (124530205): protein stunted-like isoform X1 [K02135]
  LOC124539356 (124539356): ATP synthase subunit gamma, mitochondrial [K02136]
  LOC124543232 (124543232): ATP synthase subunit gamma, mitochondrial-like [K02136]
  LOC124530083 (124530083): ATP synthase subunit O, mitochondrial-like [K02137]
  ATPsynO (124543674): ATP synthase subunit O, mitochondrial [K02137]
  ATPsynD (124536151): ATP synthase subunit d, mitochondrial [K02138]
  LOC124538551 (124538551): ATP synthase subunit d, mitochondrial-like [K02138]
  ATPsynG (124529705): ATP synthase subunit g, mitochondrial [K02140]
  LOC124542897 (124542897): ATP synthase subunit g, mitochondrial-like [K02140]
  VhaSFD (124536648): V-type proton ATPase subunit H isoform X1 [K02144]
  124535559: V-type proton ATPase catalytic subunit A [K02145; EC 7.1.2.2]
  VhaAC39-1 (124531012): V-type proton ATPase subunit d [K02146]
  Vha55 (124539757): V-type proton ATPase subunit B [K02147]
  Vha44 (124539260): V-type proton ATPase subunit C [K02148]
  LOC124534640 (124534640): V-type proton ATPase subunit D-like [K02149]
  LOC124535693 (124535693): V-type proton ATPase subunit D [K02149]
  LOC124540907 (124540907): V-type proton ATPase subunit D-like [K02149]
  Vha26 (124538818): V-type proton ATPase subunit E [K02150]
  Vha14-1 (124532507): V-type proton ATPase subunit F [K02151]
  Vha13 (124539986): V-type proton ATPase subunit G [K02152]
  LOC124529831 (124529831): uncharacterized protein LOC124529831 [K02153]
  LOC124541740 (124541740): V-type proton ATPase subunit e 2-like [K02153]
  LOC124532209 (124532209): V-type proton ATPase 116 kDa subunit a 1 isoform X1 [K02154]
  LOC124532312 (124532312): V-type proton ATPase 116 kDa subunit a 1-like [K02154]
  Vha100-2 (124532500): V-type proton ATPase 116 kDa subunit a 1 [K02154]
  LOC124543187 (124543187): V-type proton ATPase 116 kDa subunit a 1-like [K02154]
  VATPc (124544017): V-type proton ATPase 16 kDa proteolipid subunit c [K02155]
  Cox11 (124536147): cytochrome c oxidase assembly protein COX11, mitochondrial [K02258]
  LOC124540197 (124540197): cytochrome c oxidase subunit 4 isoform 1, mitochondrial [K02263]
  LOC124540218 (124540218): cytochrome c oxidase subunit 4 isoform 1, mitochondrial-like [K02263]
  COX5A (124532695): cytochrome c oxidase subunit 5A, mitochondrial [K02264]
  124539063: cytochrome c oxidase subunit 5B, mitochondrial-like [K02265]
  124540028: cytochrome c oxidase subunit 5B, mitochondrial-like [K02265]
  LOC124534212 (124534212): cytochrome c oxidase subunit 6A1, mitochondrial-like [K02266]
  LOC124540054 (124540054): cytochrome c oxidase subunit 6C [K02268]
  LOC124531779 (124531779): uncharacterized protein LOC124531779 [K02270]
  LOC124541232 (124541232): cytochrome c oxidase subunit 7C, mitochondrial-like [K02272]
  Oscillin (124537952): glucosamine-6-phosphate isomerase isoform X1 [K02564; EC 3.5.99.6]
  sfl (124530165): bifunctional heparan sulfate N-deacetylase/N-sulfotransferase [K02577; EC 3.5.1.-, 2.8.2.8]
  124534245: acetyl-coenzyme A transporter 1 [K03372; EC 2.3.1.-]
  VhaPPA1-1 (124530327): V-type proton ATPase 21 kDa proteolipid subunit c'' [K03661]
  VhaAC45 (124541438): V-type proton ATPase subunit S1 [K03662]
  124541501: uncharacterized protein LOC124541501 [K03662]
  ND-18 (124537512): NADH dehydrogenase [ubiquinone] iron-sulfur protein 4, mitochondrial [K03937]
  124537527: NADH dehydrogenase [ubiquinone] iron-sulfur protein 5-like [K03938]
  124537528: NADH dehydrogenase [ubiquinone] iron-sulfur protein 5-like [K03938]
  ND-13A (124531271): probable NADH dehydrogenase [ubiquinone] iron-sulfur protein 6, mitochondrial [K03939]
  ND-B8 (124535571): NADH dehydrogenase [ubiquinone] 1 alpha subcomplex subunit 2 [K03946]
  ND-MLRQ (124535345): cytochrome c oxidase subunit NDUFA4 [K03948]
  ND-13B (124544001): NADH dehydrogenase [ubiquinone] 1 alpha subcomplex subunit 5 [K03949]
  124534223: NADH dehydrogenase [ubiquinone] 1 alpha subcomplex subunit 6-like [K03950]
  124534399: NADH dehydrogenase [ubiquinone] 1 alpha subcomplex subunit 6-like [K03950]
  124532718: NADH dehydrogenase [ubiquinone] 1 alpha subcomplex subunit 7-like [K03951]
  124534900: uncharacterized protein LOC124534900 [K03951]
  LOC124538325 (124538325): NADH dehydrogenase [ubiquinone] 1 alpha subcomplex subunit 8-like [K03952]
  LOC124541235 (124541235): NADH dehydrogenase [ubiquinone] 1 alpha subcomplex subunit 8 [K03952]
  ND-39 (124544317): NADH dehydrogenase [ubiquinone] 1 alpha subcomplex subunit 9, mitochondrial [K03953]
  ND-42 (124540035): NADH dehydrogenase [ubiquinone] 1 alpha subcomplex subunit 10, mitochondrial [K03954]
  ND-ACP (124533984): acyl carrier protein, mitochondrial isoform X1 [K03955]
  ND-B14.7 (124537276): NADH dehydrogenase [ubiquinone] 1 alpha subcomplex subunit 11 [K03956]
  124538500: NADH dehydrogenase [ubiquinone] 1 alpha subcomplex subunit 11-like [K03956]
  LOC124532351 (124532351): NADH dehydrogenase [ubiquinone] 1 beta subcomplex subunit 2, mitochondrial-like [K03958]
  ND-B12 (124540287): NADH dehydrogenase [ubiquinone] 1 beta subcomplex subunit 3 [K03959]
  ND-B15 (124543610): uncharacterized protein LOC124543610 [K03960]
  ND-SGDH (124536697): NADH dehydrogenase [ubiquinone] 1 beta subcomplex subunit 5, mitochondrial [K03961]
  ND-B17 (124531223): uncharacterized protein LOC124531223 [K03962]
  ND-B18 (124530587): NADH dehydrogenase [ubiquinone] 1 beta subcomplex subunit 7 [K03963]
  124543070: NADH dehydrogenase [ubiquinone] 1 beta subcomplex subunit 7-like [K03963]
  ND-ASHI (124539200): NADH dehydrogenase [ubiquinone] 1 beta subcomplex subunit 8, mitochondrial [K03964]
  ND-B22 (124540056): NADH dehydrogenase [ubiquinone] 1 beta subcomplex subunit 9 [K03965]
  124541712: NADH dehydrogenase [ubiquinone] 1 beta subcomplex subunit 9-like [K03965]
  ND-PDSW (124529578): NADH dehydrogenase [ubiquinone] 1 beta subcomplex subunit 10 [K03966]
  ND-B14.5B (124531976): NADH dehydrogenase [ubiquinone] 1 subunit C2 [K03968]
  GAA1 (124540076): glycosylphosphatidylinositol anchor attachment 1 protein [K05289]
  PIG-K (124537599): putative GPI-anchor transamidase [K05290]
  PIG-S (124532714): GPI transamidase component PIG-S isoform X1 [K05291]
  PIG-T (124534742): GPI transamidase component PIG-T [K05292]
  PIG-U (124529692): phosphatidylinositol glycan anchor biosynthesis class U protein [K05293]
  LOC124536940 (124536940): cytochrome c [K08738]
  NP15.6 (124533747): NADH dehydrogenase [ubiquinone] 1 beta subcomplex subunit 11, mitochondrial [K11351]
  ND-B17.2 (124541078): probable NADH dehydrogenase [ubiquinone] 1 alpha subcomplex subunit 12 [K11352]
  LOC124543395 (124543395): probable NADH dehydrogenase [ubiquinone] 1 alpha subcomplex subunit 12 [K11352]
  ND-B16.6 (124534642): NADH dehydrogenase [ubiquinone] 1 alpha subcomplex subunit 13 [K11353]
  Cyp307a1 (124542226): cytochrome P450 307a1 [K14939]
  Pfrx (124534106): 6-phosphofructo-2-kinase/fructose-2, 6-bisphosphatase isoform X1 [K19029; EC 2.7.1.105, 3.1.3.46]
  Tdc2 (124533633): tyrosine decarboxylase [K22329; EC 4.1.1.25]

[Modules complete in this genome]
  Serine biosynthesis, glycerate-3P => serine (M00020)
  GABA (gamma-Aminobutyrate) shunt (M00027)
  Methionine degradation (M00035)
  Ubiquinone biosynthesis, eukaryotes, 4-hydroxybenzoate + polyprenyl-PP => ubiquinone (M00128)
  Pyrimidine degradation, uracil => beta-alanine, thymine => 3-aminoisobutanoate (M00046)
  De novo purine biosynthesis, PRPP + glutamine => IMP (M00048)
  Adenine ribonucleotide biosynthesis, IMP => ADP,ATP (M00049)
  Guanine ribonucleotide biosynthesis, IMP => GDP,GTP (M00050)
  Pyrimidine ribonucleotide biosynthesis, UMP => UDP/UTP,CDP/CTP (M00052)
  Inositol phosphate metabolism, PI=> PIP2 => Ins(1,4,5)P3 => Ins(1,3,4,5)P4 (M00130)
  Inositol phosphate metabolism, Ins(1,3,4)P3 => phytate (M00132)
  Polyamine biosynthesis, arginine => ornithine => putrescine (M00134)
  Lysine degradation, lysine => saccharopine => acetoacetyl-CoA (M00032)
  Deoxyribonucleotide biosynthesis, ADP/GDP/CDP/UDP => dATP/dGTP/dCTP/dUTP (M00053)
  Leucine degradation, leucine => acetoacetate + acetyl-CoA (M00036)
  beta-Oxidation, acyl-CoA synthesis (M00086)
  GABA biosynthesis, eukaryotes, putrescine => GABA (M00135)
  C1-unit interconversion, eukaryotes (M00141)
  N-glycan precursor biosynthesis (M00055)
  Glycosaminoglycan biosynthesis, linkage tetrasaccharide (M00057)
  Glycosaminoglycan biosynthesis, heparan sulfate backbone (M00059)
  Cysteine biosynthesis, homocysteine + serine => cysteine (M00338)
  Tyrosine degradation, tyrosine => homogentisate (M00044)
  NADH dehydrogenase (ubiquinone) Fe-S protein/flavoprotein complex, mitochondria (M00143)
  Succinate dehydrogenase (ubiquinone) (M00148)
  Citrate cycle, first carbon oxidation, oxaloacetate => 2-oxoglutarate (M00010)
  Citrate cycle, second carbon oxidation, 2-oxoglutarate => oxaloacetate (M00011)
  Glycolysis, core module involving three-carbon compounds (M00002)
  Gluconeogenesis, oxaloacetate => fructose-6P (M00003)
  Pentose phosphate pathway (Pentose phosphate cycle) (M00004)
  PRPP biosynthesis, ribose-5P => PRPP (M00005)
  Pentose phosphate pathway, oxidative phase, glucose-6P => ribulose-5P (M00006)
  Glycolysis (Embden-Meyerhof pathway), glucose => pyruvate (M00001)
  Glutathione biosynthesis, glutamate => glutathione (M00118)
  Fatty acid elongation in endoplasmic reticulum (M00415)
  Pentose phosphate pathway, non-oxidative phase, fructose-6P => ribose-5P (M00007)
  Citrate cycle (TCA cycle, Krebs cycle) (M00009)
  Malonate semialdehyde pathway, propanoyl-CoA => acetyl-CoA (M00013)
  Glucuronate pathway (uronate pathway) (M00014)
  Proline biosynthesis, glutamate => proline (M00015)
  Coenzyme A biosynthesis, pantothenate => CoA (M00120)
  C5 isoprenoid biosynthesis, mevalonate pathway (M00095)
  Acylglycerol degradation (M00098)
  Sphingosine biosynthesis (M00099)
  Sphingosine degradation (M00100)
  UDP-Glc biosynthesis, Glc => UDP-Glc (M00549)
  Glycine cleavage system (M00621)
  Galactose degradation, Leloir pathway, galactose => alpha-D-glucose-1P (M00632)
  UDP-Gal biosynthesis, Gal => UDP-Gal (M00554)
  N-glycosylation by oligosaccharyltransferase (M00072)
  N-glycan precursor trimming (M00073)
  V-type ATPase, eukaryotes (M00160)
  Fatty acid biosynthesis, initiation (M00082)
  Fatty acid biosynthesis, elongation (M00083)
  Pyruvate oxidation, pyruvate => acetyl-CoA (M00307)
  Fatty acid elongation in mitochondria (M00085)
  beta-Oxidation (M00087)
  Triacylglycerol biosynthesis (M00089)
  Phosphatidylcholine (PC) biosynthesis, choline => PC (M00090)
  Phosphatidylethanolamine (PE) biosynthesis, ethanolamine => PE (M00092)
  Ceramide biosynthesis (M00094)
  beta-Oxidation, peroxisome, VLCFA (M00861)
  Heme biosynthesis, animals and fungi, glycine => heme (M00868)
  Tetrahydrobiopterin biosynthesis, GTP => BH4 (M00842)
  Arginine biosynthesis, ornithine => arginine (M00844)
  Glycogen degradation, glycogen => glucose-6P (M00855)
  Lipoic acid biosynthesis, eukaryotes, octanoyl-ACP => dihydrolipoyl-H (M00882)
  Lipoic acid biosynthesis, animals and bacteria, octanoyl-ACP => dihydrolipoyl-H => dihydrolipoyl-E2 (M00883)
  Molybdenum cofactor biosynthesis, GTP => molybdenum cofactor (M00880)
  UDP-GlcNAc biosynthesis, eukaryotes, Fru-6P => UDP-GlcNAc (M00892)
  Pyrimidine deoxyribonucleotide biosynthesis, UDP => dTTP (M00938)
  Proline degradation, proline => glutamate (M00970)
  Proline metabolism (M00972)
  Guanine ribonucleotide degradation, GMP => Urate (M00959)
  Adenine ribonucleotide degradation, AMP => Urate (M00958)
  GDP-L-Fuc biosynthesis, GDP-Man => GDP-L-Fuc (M01016)
  GPI-anchor remodeling (M00983)
  Molting hormone biosynthesis, insects, 2,22,25-trideoxyecdysone => ecdysone => 20-hydroxyecdysone (M01013)
  UDP-GlcNAc biosynthesis, GlcNAc => UDP-GlcNAc (M01003)
  GDP-Man biosynthesis, Man => GDP-Man (M01015)
  Juvenile hormone biosynthesis, insects, farnesyl-PP => juvenile hormone III (M01047)
  GDP-Man biosynthesis, Fru-6P => GDP-Man (M01000)
